Glycerolipid metabolism in Aeromonas hydrophila subsp. hydrophila ATCC 7966
Subsystem of KBase model GCF_000014805.1, a genome-scale metabolic model of Aeromonas hydrophila subsp. hydrophila ATCC 7966. It holds 4 reactions and 9 genes.
The model file names no subsystems; reactions are grouped by the subsystem or pathway that their identifiers have in BiGG, VMH, KEGG or MetaCyc, so a group may be only a fragment of its pathway.

reaction | equation | compartment | EC | gene rule | PMID
glycerol:NAD+ 2-oxidoreductase | NAD + Glycerol <=> NADH + H+ + Glycerone | cytosol | 1.1.1.6 | AHA_RS20235 [AHA_4005] and AHA_RS12200 [AHA_2415] | -
ATP:glycerol 3-phosphotransferase | ATP + Glycerol <=> ADP + H+ + Glycerol-3-phosphate | cytosol | 2.7.1.30 | glpK [AHA_1648] | -
Glycerol:NAD+ oxidoreductase | NAD + Glycerol <=> NADH + H+ + D-Glyceraldehyde | cytosol | 1.1.1.-, 1.1.1.1, 1.1.1.21 | yiaY [AHA_1463] and adhE [AHA_2616] and AHA_RS07580 [AHA_1506] | -
D-Glyceraldehyde:NAD+ oxidoreductase | H2O + NAD + D-Glyceraldehyde => NADH + 2 H+ + Glycerate | cytosol | 1.2.1.3 | AHA_RS01200 [AHA_0243] and exaC [AHA_1248] and AHA_RS07595 [AHA_1509] | -